One subsystem of Path2Models BMID000000141422, a genome-scale metabolic model of Acidovorax ebreus (strain TPSY): 3 reactions and 1 gene.
The model assigns no subsystems; reactions are grouped by the KEGG pathway of their KEGG reaction, so a group may be only a fragment of its pathway. Arrows are two-way because the pipeline did not curate directions.

- H2O + 2-hydroxylamino-4,6-dinitrotoluene + 2 NAD(+) ⇌ 2 H(+) + 2 NADH(2-) + 2,4,6-trinitrotoluene in the intracellular. R08042 (EC 1.-.-.-), encoded by Dtpsy_0040.
- 2 H(+) + 2 NADH(2-) + 2,4,6-trinitrotoluene ⇌ 4-hydroxylamino-2,6-dinitrotoluene + H2O + 2 NAD(+) in the intracellular. R08017 (EC 1.-.-.-), encoded by Dtpsy_0040.
- 2 H(+) + 2,4,6-trinitrotoluene + 2 NADPH ⇌ 4-hydroxylamino-2,6-dinitrotoluene + H2O + 2 NADP(+) in the intracellular. R08014 (EC 1.-.-.-, 1.7.1.-), encoded by Dtpsy_0040.

Subsystem: Nitrotoluene degradation